Biopterin metabolism in Homo sapiens
Subsystem of Generic genome-scale metabolic model of Homo sapiens (QuantitativeBiology/ai-hackathon-humangem), a genome-scale metabolic model of Homo sapiens. It holds 27 reactions and 12 genes.

1. GTP 7,8-8,9-dihydrolase, EC 3.5.4.16
   GTP + H2O → 6-[(1S,2R)-1,2-dihydroxy-3-triphosphooxypropyl]-7,8-dihydropterin + formate + H+  (cytosol)
   Genes: GCH1
   Evidence: PMID 10727395
   Rhea 17473; KEGG R00424; MetaNetX MNXR198557

2. 6-pyruvoyltetrahydropterin synthase, EC 4.2.3.12
   6-[(1S,2R)-1,2-dihydroxy-3-triphosphooxypropyl]-7,8-dihydropterin → 6-pyruvoyltetrahydropterin + triphosphate  (cytosol)
   Genes: PTS
   Evidence: PMID 7493990
   Rhea 22048; KEGG R04286; MetaNetX MNXR197548

3. tetrahydrobiopterin:NADP+ oxidoreductase (6-pyruvoyltetrahydropterin-forming), EC 1.1.1.153
   6-pyruvoyltetrahydropterin + 2 H+ + 2 NADPH ⇌ 2 NADP+ + tetrahydrobiopterin  (cytosol)
   Genes: SPR
   Rhea 32627; KEGG R08208

4. L-Tryptophan, Tetrahydrobiopterin:Oxygen Oxidoreductase (5-Hydroxylating), EC 1.14.16.4
   O2 + tetrahydrobiopterin + tryptophan → 5-hydroxy-L-tryptophan + dihydrobiopterin + H2O  (cytosol)
   Genes: TPH1 or TPH2
   MetaNetX MNXR163342

5. 5,6,7,8-tetrahydrobiopterin:NADP+ oxidoreductase, EC 1.5.1.34
   dihydrobiopterin + H+ + NADPH ⇌ NADP+ + tetrahydrobiopterin  (cytosol)
   Genes: QDPR
   Evidence: PMID 7317032
   Rhea 32247; KEGG R01794; MetaNetX MNXR189539

6. 5-methyl-THF to 5,10-methylene-THF conversion
   5-methyl-THF + dihydrobiopterin → 5,10-methylene-THF + H+ + tetrahydrobiopterin  (cytosol)

7. 6-Lactoyl-5,6,7,8-tetrahydropterin:NADP+ 2'-oxidoreductase, EC 1.1.1.153, 1.1.1.220
   6-pyruvoyltetrahydropterin + H+ + NADPH → 6-lactoyl-5,6,7,8-tetrahydropterin + NADP+  (cytosol)
   Genes: SPR
   Evidence: PMID 1883349, 2511841
   Rhea 11772; KEGG R04285; MetaNetX MNXR138943

8. tetrahydrobiopterin:NADP+ oxidoreductase, EC 1.1.1.153
   6-lactoyl-5,6,7,8-tetrahydropterin + H+ + NADPH → NADP+ + tetrahydrobiopterin  (cytosol)
   Genes: SPR
   Evidence: PMID 1883349
   Rhea 42500; KEGG R01813; MetaNetX MNXR151771

9. 7,8-dihydroneopterin-3'-triphosphate phosphohydrolase (alkaline optimum), EC 3.1.3.1
   6-[(1S,2R)-1,2-dihydroxy-3-triphosphooxypropyl]-7,8-dihydropterin + 3 H2O → dihydroneopterin + 2 H+ + 3 Pi  (cytosol)
   Genes: ALPL or ALPP or ALPG or ALPI
   Evidence: PMID 1730777
   KEGG R04620; MetaNetX MNXR198176

10. GTP cyclohydrolase, EC 3.5.4.16
   2,5-diamino-6-(5-triphosphoryl-3,4-trihydroxy-2-oxopentyl)-amino-4-oxopyrimidine ⇌ 6-[(1S,2R)-1,2-dihydroxy-3-triphosphooxypropyl]-7,8-dihydropterin + H2O  (cytosol)
   Genes: GCH1
   Evidence: PMID 10727395
   KEGG R04639; MetaNetX MNXR195612

11. formamidopyrimidine nucleoside triphosphate amidohydrolase, EC 3.5.4.16
   2,5-diaminopyrimidine nucleoside triphosphate + formate + H+ ⇌ formamidopyrimidine nucleoside triphosphate + H2O  (cytosol)
   Genes: GCH1
   Evidence: PMID 10727395
   KEGG R05046; MetaNetX MNXR189541

12. GTP 7,8-8,9-dihydrolase, EC 3.5.4.16
   GTP + H2O → 6-[(1S,2R)-1,2-dihydroxy-3-triphosphooxypropyl]-7,8-dihydropterin + formate + H+  (nucleus)
   Genes: GCH1
   Evidence: PMID 10727395
   Rhea 17473; KEGG R00424; MetaNetX MNXR198557

13. GTP cyclohydrolase, EC 3.5.4.16
   2,5-diamino-6-(5-triphosphoryl-3,4-trihydroxy-2-oxopentyl)-amino-4-oxopyrimidine ⇌ 6-[(1S,2R)-1,2-dihydroxy-3-triphosphooxypropyl]-7,8-dihydropterin + H2O  (nucleus)
   Genes: GCH1
   Evidence: PMID 10727395
   KEGG R04639; MetaNetX MNXR195612

14. 6-pyruvoyltetrahydropterin synthase, EC 4.2.3.12
   6-[(1S,2R)-1,2-dihydroxy-3-triphosphooxypropyl]-7,8-dihydropterin → 6-pyruvoyltetrahydropterin + triphosphate  (nucleus)
   Rhea 22048; KEGG R04286; MetaNetX MNXR197548

15. tetrahydrobiopterin:NADP+ oxidoreductase (6-pyruvoyltetrahydropterin-forming), EC 1.1.1.153
   6-pyruvoyltetrahydropterin + 2 H+ + 2 NADPH → 2 NADP+ + tetrahydrobiopterin  (nucleus)
   Genes: SPR
   Rhea 32627; KEGG R08208; MetaNetX MNXR151752

16. formamidopyrimidine nucleoside triphosphate amidohydrolase, EC 3.5.4.16
   2,5-diaminopyrimidine nucleoside triphosphate + formate + H+ ⇌ formamidopyrimidine nucleoside triphosphate + H2O  (nucleus)
   Genes: GCH1
   Evidence: PMID 10727395
   KEGG R05046; MetaNetX MNXR189541

17. GTP 8,9-hydrolase, EC 3.5.4.16
   GTP + H2O → formamidopyrimidine nucleoside triphosphate  (cytosol)
   Genes: GCH1
   Evidence: PMID 10727395
   KEGG R00428; MetaNetX MNXR189537

18. GTP 8,9-hydrolase, EC 3.5.4.16
   GTP + H2O → formamidopyrimidine nucleoside triphosphate  (nucleus)
   Genes: GCH1
   Evidence: PMID 10727395
   KEGG R00428; MetaNetX MNXR189537

19. 4a-hydroxytetrahydrobiopterin dehydratase (4alpha-hydroxytetrahydrobiopterin), EC 4.2.1.96
   4alpha-hydroxytetrahydrobiopterin ⇌ H2O + O2-4a-cyclic-tetrahydrobiopterin  (cytosol)
   Genes: PCBD2 or PCBD1
   Evidence: PMID 10727395, 8921004, 10727395, 10727395, 10727395
   MetaNetX MNXR103536

20. 4a-hydroxytetrahydrobiopterin dehydratase (O2-4a-cyclic-tetrahydrobiopterin), EC 4.2.1.96
   O2-4a-cyclic-tetrahydrobiopterin ⇌ quinonoid dihydrobiopterin  (cytosol)
   Genes: PCBD2 or PCBD1
   MetaNetX MNXR143339

21. 4a-hydroxytetrahydrobiopterin hydro-lyase, EC 4.2.1.96
   4alpha-hydroxytetrahydrobiopterin ⇌ H2O + quinonoid dihydrobiopterin  (cytosol)
   Genes: PCBD2 or PCBD1
   Evidence: PMID 1988938, 1355046, 10727395
   Rhea 11920; KEGG R04734; MetaNetX MNXR143331

22. 4a-hydroxytetrahydrobiopterin dehydratase (4alpha-hydroxytetrahydrobiopterin), EC 4.2.1.96
   4alpha-hydroxytetrahydrobiopterin ⇌ H2O + O2-4a-cyclic-tetrahydrobiopterin  (nucleus)
   Genes: PCBD2 or PCBD1
   Evidence: PMID 10727395, 8921004, 10727395, 10727395, 10727395
   MetaNetX MNXR103536

23. 4a-hydroxytetrahydrobiopterin dehydratase (O2-4a-cyclic-tetrahydrobiopterin), EC 4.2.1.96
   O2-4a-cyclic-tetrahydrobiopterin ⇌ quinonoid dihydrobiopterin  (nucleus)
   Genes: PCBD2 or PCBD1
   Evidence: PMID 8921004
   MetaNetX MNXR143339

24. 4a-hydroxytetrahydrobiopterin hydro-lyase, EC 4.2.1.96
   4alpha-hydroxytetrahydrobiopterin ⇌ H2O + quinonoid dihydrobiopterin  (nucleus)
   Genes: PCBD2 or PCBD1
   Evidence: PMID 1988938, 1355046, 10727395
   Rhea 11920; KEGG R04734; MetaNetX MNXR143331

25. 2,5-diaminopyrimidine nucleoside triphosphate mutase, EC 3.5.4.16
   2,5-diamino-6-(5-triphosphoryl-3,4-trihydroxy-2-oxopentyl)-amino-4-oxopyrimidine ⇌ 2,5-diaminopyrimidine nucleoside triphosphate  (cytosol)
   Genes: GCH1
   Evidence: PMID 10727395
   KEGG R05048; MetaNetX MNXR189060

26. 2,5-diaminopyrimidine nucleoside triphosphate mutase, EC 3.5.4.16
   2,5-diamino-6-(5-triphosphoryl-3,4-trihydroxy-2-oxopentyl)-amino-4-oxopyrimidine ⇌ 2,5-diaminopyrimidine nucleoside triphosphate  (nucleus)
   Genes: GCH1
   Evidence: PMID 10727395
   KEGG R05048; MetaNetX MNXR189060

27. 4a-hydroxytetrahydrobiopterin hydro-lyase, EC 4.2.1.96
   4alpha-hydroxytetrahydrobiopterin → dihydrobiopterin + H2O  (cytosol)
   Genes: PCBD2 or PCBD1
   Rhea 11920; KEGG R04734; MetaNetX MNXR104802

Genes: TPH1, TPH2, GCH1, PTS, SPR, QDPR, PCBD2, PCBD1, ALPL, ALPP, ALPG, ALPI